EMBL GEMs Arsenophonus endosymbiont str Hangzhou of Nilaparvata lugens: Citric Acid Cycle
Organism: Arsenophonus endosymbiont str Hangzhou of Nilaparvata lugens
10 reactions and 11 genes.
The model file names no subsystems; reactions are grouped by the subsystem or pathway that their identifiers have in BiGG, VMH, KEGG or MetaCyc, so a group may be only a fragment of its pathway.

reaction | equation | compartment | EC | gene rule | PMID
MDH: Malate dehydrogenase | L-Malate + Nicotinamide adenine dinucleotide <-> H+ + Nicotinamide adenine dinucleotide - reduced + Oxaloacetate | cytosol | 1.1.1.37 | WP_032114377.1 | -
CS: Citrate synthase | Acetyl-CoA + H2O + Oxaloacetate -> Citrate + Coenzyme A + H+ | cytosol | 2.3.3.3 | WP_032116261.1 | -
ACONT: Aconitase | Citrate <-> Isocitrate | cytosol | 4.2.1.3 | WP_032115006.1 or WP_032115258.1 | -
ACONTb: Aconitase (half-reaction B, Isocitrate hydro-lyase) | Cis-Aconitate + H2O <-> Isocitrate | cytosol | 4.2.1.3 | WP_032115006.1 or WP_032115258.1 | -
ICDHyr: Isocitrate dehydrogenase (NADP) | Isocitrate + Nicotinamide adenine dinucleotide phosphate <-> 2-Oxoglutarate + CO2 + Nicotinamide adenine dinucleotide phosphate - reduced | cytosol | 1.1.1.42 | WP_032116466.1 | -
AKGDH: 2-Oxogluterate dehydrogenase | 2-Oxoglutarate + Coenzyme A + Nicotinamide adenine dinucleotide -> CO2 + Nicotinamide adenine dinucleotide - reduced + Succinyl-CoA | cytosol | 2.3.1.61 | WP_032115257.1 and WP_032116266.1 and WP_032116267.1 | -
ACONTa: Aconitase (half-reaction A, Citrate hydro-lyase) | Citrate <-> Cis-Aconitate + H2O | cytosol | 4.2.1.3 | WP_032115006.1 or WP_032115258.1 | -
CITL: Citrate lyase | Citrate -> Acetate + Oxaloacetate | cytosol | 4.1.3.6 | WP_032116111.1 | -
MDH2: Malate dehydrogenase (ubiquinone 8 as acceptor) | L-Malate + Ubiquinone-8 -> Oxaloacetate + Ubiquinol-8 | cytosol | - | WP_052044898.1 | -
MDH3: Malate dehydrogenase (menaquinone 8 as acceptor) | L-Malate + Menaquinone 8 -> Menaquinol 8 + Oxaloacetate | cytosol | - | WP_032116147.1 or WP_052044898.1 | -